Metabolic pathways - Acetobacter oryzifermentans (part 2 of 6)
KEGG pathway asv01100
Organism: Acetobacter oryzifermentans (Prokaryotes > Bacteria > Alphaproteobacteria > Acetobacter)
Genes are placed on KEGG's reference pathway by orthology. The organism may not use every step.
Only part of this genome's gene assignments is listed here.

## Citrate cycle, first carbon oxidation, oxaloacetate => 2-oxoglutarate (module M00010, complete in this genome)
(3) Isocitrate <=> 2-Oxoglutarate. Isocitrate + NADP+ <=> Oxalosuccinate + NADPH + H+ (R01899, EC 1.1.1.42). Catalysed by isocitrate dehydrogenase: WG31_03640. Then: Oxalosuccinate <=> 2-Oxoglutarate + CO2 (R00268, EC 1.1.1.42). Catalysed by isocitrate dehydrogenase: WG31_03640. Alternatively: Isocitrate + NADP+ <=> 2-Oxoglutarate + CO2 + NADPH + H+ (R00267, EC 1.1.1.42). Catalysed by isocitrate dehydrogenase: WG31_03640. Alternatively: Isocitrate + NAD+ <=> 2-Oxoglutarate + CO2 + NADH + H+ (R00709, EC 1.1.1.41). Catalysed by isocitrate dehydrogenase (NAD+): WG31_05735.

## PreQ1 biosynthesis, GTP => 7-Aminomethyl-7-deazaguanine (module M00988, complete in this genome)
(1) GTP <=> Formamidopyrimidine nucleoside triphosphate. GTP + H2O <=> Formamidopyrimidine nucleoside triphosphate (R00428, EC 3.5.4.16). Catalysed by GTP cyclohydrolase IA: WG31_09635, WG31_14565.
(2) Formamidopyrimidine nucleoside triphosphate <=> 2,5-Diaminopyrimidine nucleoside triphosphate. Formamidopyrimidine nucleoside triphosphate + H2O <=> 2,5-Diaminopyrimidine nucleoside triphosphate + Formate (R05046, EC 3.5.4.16). Catalysed by GTP cyclohydrolase IA: WG31_09635, WG31_14565.
(3) 2,5-Diaminopyrimidine nucleoside triphosphate <=> 2,5-Diamino-6-(5'-triphosphoryl-3',4'-trihydroxy-2'-oxopentyl)-amino-4-oxopyrimidine (R05048, EC 3.5.4.16). Catalysed by GTP cyclohydrolase IA: WG31_09635, WG31_14565.
(4) 2,5-Diamino-6-(5'-triphosphoryl-3',4'-trihydroxy-2'-oxopentyl)-amino-4-oxopyrimidine <=> 7,8-Dihydroneopterin 3'-triphosphate. 7,8-Dihydroneopterin 3'-triphosphate + H2O <=> 2,5-Diamino-6-(5'-triphosphoryl-3',4'-trihydroxy-2'-oxopentyl)-amino-4-oxopyrimidine (R04639, EC 3.5.4.16). Catalysed by GTP cyclohydrolase IA: WG31_09635, WG31_14565.
(5) 7,8-Dihydroneopterin 3'-triphosphate <=> 6-Carboxy-5,6,7,8-tetrahydropterin. 7,8-Dihydroneopterin 3'-triphosphate + H2O <=> 6-Carboxy-5,6,7,8-tetrahydropterin + Acetaldehyde + Triphosphate (R09959, EC 4.1.2.50). Catalysed by 6-pyruvoyltetrahydropterin/6-carboxytetrahydropterin synthase: WG31_06305.
(6) 6-Carboxy-5,6,7,8-tetrahydropterin <=> 7-Carboxy-7-carbaguanine. 6-Carboxy-5,6,7,8-tetrahydropterin <=> 7-Carboxy-7-carbaguanine + Ammonia (R10002, EC 4.3.99.3). Catalysed by 7-carboxy-7-deazaguanine synthase: WG31_06315.
(7) 7-Carboxy-7-carbaguanine <=> 7-Cyano-7-carbaguanine. 2 ATP + Ammonia + 7-Carboxy-7-carbaguanine <=> 2 AMP + 2 Diphosphate + 7-Cyano-7-carbaguanine (R09978, EC 6.3.4.20). Catalysed by 7-cyano-7-deazaguanine synthase: WG31_06310.
(8) 7-Cyano-7-carbaguanine <=> 7-Aminomethyl-7-carbaguanine. 7-Aminomethyl-7-carbaguanine + 2 NADP+ <=> 7-Cyano-7-carbaguanine + 2 NADPH + 2 H+ (R07605, EC 1.7.1.13). Catalysed by 7-cyano-7-deazaguanine reductase: WG31_00605.

## Shikimate pathway, phosphoenolpyruvate + erythrose-4P => chorismate (module M00022, complete in this genome)
(1) Phosphoenolpyruvate + D-Erythrose 4-phosphate <=> 2-Dehydro-3-deoxy-D-arabino-heptonate 7-phosphate. Phosphoenolpyruvate + D-Erythrose 4-phosphate + H2O <=> 2-Dehydro-3-deoxy-D-arabino-heptonate 7-phosphate + Orthophosphate (R01826, EC 2.5.1.54). Catalysed by 3-deoxy-7-phosphoheptulonate synthase: WG31_09990.
(2) 2-Dehydro-3-deoxy-D-arabino-heptonate 7-phosphate <=> 3-Dehydroquinate. 2-Dehydro-3-deoxy-D-arabino-heptonate 7-phosphate <=> 3-Dehydroquinate + Orthophosphate (R03083, EC 4.2.3.4). Catalysed by shikimate kinase / 3-dehydroquinate synthase: WG31_04420.
(3) 3-Dehydroquinate <=> 3-Dehydroshikimate. 3-Dehydroquinate <=> 3-Dehydroshikimate + H2O (R03084, EC 4.2.1.10). Catalysed by 3-dehydroquinate dehydratase II: WG31_12475.
(4) 3-Dehydroshikimate <=> Shikimate. Shikimate + NADP+ <=> 3-Dehydroshikimate + NADPH + H+ (R02413, EC 1.1.1.25). Catalysed by shikimate dehydrogenase: WG31_04870.
(5) Shikimate <=> Shikimate 3-phosphate. ATP + Shikimate <=> ADP + Shikimate 3-phosphate (R02412, EC 2.7.1.71). Catalysed by shikimate kinase / 3-dehydroquinate synthase: WG31_04420.
(6) Shikimate 3-phosphate <=> 5-O-(1-Carboxyvinyl)-3-phosphoshikimate. Phosphoenolpyruvate + Shikimate 3-phosphate <=> Orthophosphate + 5-O-(1-Carboxyvinyl)-3-phosphoshikimate (R03460, EC 2.5.1.19). Catalysed by 3-phosphoshikimate 1-carboxyvinyltransferase: WG31_00285.
(7) 5-O-(1-Carboxyvinyl)-3-phosphoshikimate <=> Chorismate. 5-O-(1-Carboxyvinyl)-3-phosphoshikimate <=> Chorismate + Orthophosphate (R01714, EC 4.2.3.5). Catalysed by chorismate synthase: WG31_06290.

## UDP-MurNAc biosynthesis, Fru-6P => UDP-MurNAc (module M00995, complete in this genome)
(1) D-Fructose 6-phosphate <=> D-Glucosamine 6-phosphate. L-Glutamine + D-Fructose 6-phosphate <=> L-Glutamate + D-Glucosamine 6-phosphate (R00768, EC 2.6.1.16). Catalysed by glutamine---fructose-6-phosphate transaminase (isomerizing): WG31_08395.
(2) D-Glucosamine 6-phosphate <=> alpha-D-Glucosamine 1-phosphate. alpha-D-Glucosamine 1-phosphate <=> D-Glucosamine 6-phosphate (R02060, EC 5.4.2.10). Catalysed by phosphoglucosamine mutase: WG31_12905.
(3) alpha-D-Glucosamine 1-phosphate <=> N-Acetyl-alpha-D-glucosamine 1-phosphate. Acetyl-CoA + alpha-D-Glucosamine 1-phosphate <=> CoA + N-Acetyl-alpha-D-glucosamine 1-phosphate (R05332, EC 2.3.1.157). Catalysed by bifunctional UDP-N-acetylglucosamine pyrophosphorylase / glucosamine-1-phosphate N-acetyltransferase: glmU (WG31_08390).
(4) N-Acetyl-alpha-D-glucosamine 1-phosphate <=> UDP-N-acetyl-alpha-D-glucosamine. UTP + N-Acetyl-alpha-D-glucosamine 1-phosphate <=> Diphosphate + UDP-N-acetyl-alpha-D-glucosamine (R00416, EC 2.7.7.23). Catalysed by bifunctional UDP-N-acetylglucosamine pyrophosphorylase / glucosamine-1-phosphate N-acetyltransferase: glmU.
(5) UDP-N-acetyl-alpha-D-glucosamine <=> UDP-N-acetyl-3-(1-carboxyvinyl)-D-glucosamine. Phosphoenolpyruvate + UDP-N-acetyl-alpha-D-glucosamine <=> UDP-N-acetyl-3-(1-carboxyvinyl)-D-glucosamine + Orthophosphate (R00660, EC 2.5.1.7). Catalysed by UDP-N-acetylglucosamine 1-carboxyvinyltransferase: WG31_02415.
(6) UDP-N-acetyl-3-(1-carboxyvinyl)-D-glucosamine <=> UDP-N-acetylmuramate. UDP-N-acetylmuramate + NAD+ <=> UDP-N-acetyl-3-(1-carboxyvinyl)-D-glucosamine + NADH + H+ (R03191, EC 1.3.1.98). Catalysed by UDP-N-acetylmuramate dehydrogenase: WG31_09915. Alternatively: UDP-N-acetylmuramate + NADP+ <=> UDP-N-acetyl-3-(1-carboxyvinyl)-D-glucosamine + NADPH + H+ (R03192, EC 1.3.1.98). Catalysed by UDP-N-acetylmuramate dehydrogenase: WG31_09915.

## Methylcitrate cycle (module M00982, complete in this genome)
(1) Oxaloacetate + Propanoyl-CoA <=> 2-Methylcitrate. 2-Methylcitrate + CoA <=> Propanoyl-CoA + Oxaloacetate + H2O (R00931, EC 2.3.3.5). Catalysed by 2-methylcitrate synthase: WG31_02270.
(2) 2-Methylcitrate <=> 2-Methyl-trans-aconitate. Reaction R11263.
(3) 2-Methyl-trans-aconitate <=> (Z)-But-2-ene-1,2,3-tricarboxylate. Reaction R11264.
* Alternative to steps 2-3: 2-Methylcitrate <=> (Z)-But-2-ene-1,2,3-tricarboxylate. 2-Methylcitrate <=> (Z)-But-2-ene-1,2,3-tricarboxylate + H2O (R04424, EC 4.2.1.79). Catalysed by 2-methylcitrate dehydratase: WG31_02265.
(4) (Z)-But-2-ene-1,2,3-tricarboxylate <=> (2S,3R)-3-Hydroxybutane-1,2,3-tricarboxylate. (2S,3R)-3-Hydroxybutane-1,2,3-tricarboxylate <=> (Z)-But-2-ene-1,2,3-tricarboxylate + H2O (R04425, EC 4.2.1.99). Catalysed by aconitate hydratase A / 2-methylisocitrate dehydratase: WG31_12440.
(5) (2S,3R)-3-Hydroxybutane-1,2,3-tricarboxylate <=> Succinate. (2S,3R)-3-Hydroxybutane-1,2,3-tricarboxylate <=> Pyruvate + Succinate (R00409, EC 4.1.3.30). Catalysed by methylisocitrate lyase: WG31_02275.
(6) Succinate <=> Fumarate. Quinone + Succinate <=> Hydroquinone + Fumarate (R02164, EC 1.3.5.1). Catalysed by succinate dehydrogenase flavoprotein subunit: WG31_00160; succinate dehydrogenase iron-sulfur subunit: WG31_00165.
(7) Fumarate <=> (S)-Malate. (S)-Malate <=> Fumarate + H2O (R01082, EC 4.2.1.2). Catalysed by fumarate hydratase, class I: WG31_12350; fumarate hydratase, class II: fumC (WG31_07675).
(8) (S)-Malate <=> Oxaloacetate. (S)-Malate + Quinone <=> Oxaloacetate + Hydroquinone (R00361, EC 1.1.5.4). Catalysed by malate dehydrogenase (quinone): WG31_06300.

## Tryptophan biosynthesis, chorismate => tryptophan (module M00023, complete in this genome)
(1) Chorismate <=> Anthranilate. Chorismate + Ammonia <=> Anthranilate + Pyruvate + H2O (R00985, EC 4.1.3.27). Catalysed by anthranilate synthase component I: WG31_06630; anthranilate synthase component II: WG31_06625. Alternatively: Chorismate + L-Glutamine <=> Anthranilate + Pyruvate + L-Glutamate (R00986, EC 4.1.3.27). Catalysed by anthranilate synthase component I: WG31_06630; anthranilate synthase component II: WG31_06625.
(2) Anthranilate <=> N-(5-Phospho-D-ribosyl)anthranilate. N-(5-Phospho-D-ribosyl)anthranilate + Diphosphate <=> Anthranilate + 5-Phospho-alpha-D-ribose 1-diphosphate (R01073, EC 2.4.2.18). Catalysed by anthranilate phosphoribosyltransferase: WG31_06620.
(3) N-(5-Phospho-D-ribosyl)anthranilate <=> 1-(2-Carboxyphenylamino)-1-deoxy-D-ribulose 5-phosphate (R03509, EC 5.3.1.24). Catalysed by phosphoribosylanthranilate isomerase: WG31_10895.
(4) 1-(2-Carboxyphenylamino)-1-deoxy-D-ribulose 5-phosphate <=> Indoleglycerol phosphate. 1-(2-Carboxyphenylamino)-1-deoxy-D-ribulose 5-phosphate <=> Indoleglycerol phosphate + CO2 + H2O (R03508, EC 4.1.1.48). Catalysed by indole-3-glycerol phosphate synthase: WG31_06615.
(5) Indoleglycerol phosphate <=> L-Tryptophan. L-Serine + Indoleglycerol phosphate <=> L-Tryptophan + D-Glyceraldehyde 3-phosphate + H2O (R02722, EC 4.2.1.20). Catalysed by tryptophan synthase alpha chain: trpA (WG31_01535); tryptophan synthase beta chain: WG31_01530.

## Ornithine biosynthesis, glutamate => ornithine (module M00028, complete in this genome)
(1) L-Glutamate <=> N-Acetyl-L-glutamate. Acetyl-CoA + L-Glutamate <=> CoA + N-Acetyl-L-glutamate (R00259, EC 2.3.1.1). Catalysed by glutamate N-acetyltransferase / amino-acid N-acetyltransferase: WG31_12990.
(2) N-Acetyl-L-glutamate <=> N-Acetyl-L-glutamate 5-phosphate. ATP + N-Acetyl-L-glutamate <=> ADP + N-Acetyl-L-glutamate 5-phosphate (R02649, EC 2.7.2.8). Catalysed by acetylglutamate kinase: WG31_03850.
(3) N-Acetyl-L-glutamate 5-phosphate <=> N-Acetyl-L-glutamate 5-semialdehyde. N-Acetyl-L-glutamate 5-semialdehyde + Orthophosphate + NADP+ <=> N-Acetyl-L-glutamate 5-phosphate + NADPH + H+ (R03443, EC 1.2.1.38). Catalysed by N-acetyl-gamma-glutamyl-phosphate reductase: WG31_01630.
(4) N-Acetyl-L-glutamate 5-semialdehyde <=> N-Acetylornithine. N-Acetylornithine + 2-Oxoglutarate <=> N-Acetyl-L-glutamate 5-semialdehyde + L-Glutamate (R02283, EC 2.6.1.11). Catalysed by acetylornithine/N-succinyldiaminopimelate aminotransferase: WG31_04150.
(5) N-Acetylornithine <=> L-Ornithine. N-Acetylornithine + H2O <=> Acetate + L-Ornithine (R00669, EC 3.5.1.16). Catalysed by acetylornithine deacetylase: WG31_13945. Alternatively: N-Acetylornithine + L-Glutamate <=> L-Ornithine + N-Acetyl-L-glutamate (R02282, EC 2.3.1.35). Catalysed by glutamate N-acetyltransferase / amino-acid N-acetyltransferase: WG31_12990.

## Glycolysis, core module involving three-carbon compounds (module M00002, complete in this genome)
(1) Glycerone phosphate <=> D-Glyceraldehyde 3-phosphate. D-Glyceraldehyde 3-phosphate <=> Glycerone phosphate (R01015, EC 5.3.1.1). Catalysed by triosephosphate isomerase (TIM): WG31_06640.
(2) D-Glyceraldehyde 3-phosphate <=> 3-Phospho-D-glyceroyl phosphate. D-Glyceraldehyde 3-phosphate + Orthophosphate + NAD+ <=> 3-Phospho-D-glyceroyl phosphate + NADH + H+ (R01061, EC 1.2.1.12). Catalysed by glyceraldehyde 3-phosphate dehydrogenase (phosphorylating): gapA (WG31_00185).
(3) 3-Phospho-D-glyceroyl phosphate <=> 3-Phospho-D-glycerate. ATP + 3-Phospho-D-glycerate <=> ADP + 3-Phospho-D-glyceroyl phosphate (R01512, EC 2.7.2.3). Catalysed by phosphoglycerate kinase: pgk (WG31_00180).
(4) 3-Phospho-D-glycerate <=> 2-Phospho-D-glycerate. 2-Phospho-D-glycerate <=> 3-Phospho-D-glycerate (R01518, EC 5.4.2.12). Catalysed by 2,3-bisphosphoglycerate-independent phosphoglycerate mutase: WG31_05445.
(5) 2-Phospho-D-glycerate <=> Phosphoenolpyruvate. 2-Phospho-D-glycerate <=> Phosphoenolpyruvate + H2O (R00658, EC 4.2.1.11). Catalysed by enolase 1/2/3: eno (WG31_06015).
(6) Phosphoenolpyruvate <=> Pyruvate. ATP + Pyruvate <=> ADP + Phosphoenolpyruvate (R00200, EC 2.7.1.40). Catalysed by pyruvate kinase: WG31_03600.

## Threonine biosynthesis, aspartate => homoserine => threonine (module M00018, complete in this genome)
(1) L-Aspartate <=> 4-Phospho-L-aspartate. Reaction R00480 (WG31_06160), as in step 1 of module M00016.
(2) 4-Phospho-L-aspartate <=> L-Aspartate 4-semialdehyde. Reaction R02291 (WG31_00145), as in step 2 of module M00016.
(3) L-Aspartate 4-semialdehyde <=> L-Homoserine. L-Homoserine + NAD+ <=> L-Aspartate 4-semialdehyde + NADH + H+ (R01773, EC 1.1.1.3). Catalysed by homoserine dehydrogenase: WG31_10780. Alternatively: L-Homoserine + NADP+ <=> L-Aspartate 4-semialdehyde + NADPH + H+ (R01775, EC 1.1.1.3). Catalysed by homoserine dehydrogenase: WG31_10780.
(4) L-Homoserine <=> O-Phospho-L-homoserine. ATP + L-Homoserine <=> ADP + O-Phospho-L-homoserine (R01771, EC 2.7.1.39). Catalysed by homoserine kinase type II: WG31_10295.
(5) O-Phospho-L-homoserine <=> L-Threonine. O-Phospho-L-homoserine + H2O <=> L-Threonine + Orthophosphate (R01466, EC 4.2.3.1). Catalysed by threonine synthase: WG31_08670.

## Nicotinate degradation, nicotinate => fumarate (module M00622, complete in this genome)
(1) Nicotinate <=> 6-Hydroxynicotinate. Nicotinate + H2O + 2 Ferricytochrome <=> 6-Hydroxynicotinate + 2 Ferrocytochrome + 2 H+ (R09473, EC 1.17.2.1). Catalysed by nicotinate dehydrogenase subunit A: WG31_11915; nicotinate dehydrogenase subunit B: WG31_11910.
(2) 6-Hydroxynicotinate <=> 2,5-Dihydroxypyridine. 6-Hydroxynicotinate + NADH + Oxygen + H+ <=> 2,5-Dihydroxypyridine + NAD+ + CO2 + H2O (R08764, EC 1.14.13.114). Catalysed by 6-hydroxynicotinate 3-monooxygenase: WG31_11920.
(3) 2,5-Dihydroxypyridine <=> N-Formylmaleamic acid. 2,5-Dihydroxypyridine + Oxygen <=> N-Formylmaleamic acid (R09125, EC 1.13.11.9). Catalysed by 2,5-dihydroxypyridine 5,6-dioxygenase: WG31_11905.
(4) N-Formylmaleamic acid <=> Maleamate. N-Formylmaleamic acid + H2O <=> Maleamate + Formate (R09126, EC 3.5.1.106). Catalysed by N-formylmaleamate deformylase: WG31_11895.
(5) Maleamate <=> Maleic acid. Maleic acid + Ammonia <=> Maleamate + H2O (R03540, EC 3.5.1.107). Catalysed by maleamate amidohydrolase: WG31_11900.
(6) Maleic acid <=> Fumarate (R01087, EC 5.2.1.1). Catalysed by maleate isomerase: WG31_11890.

## Pyrimidine deoxyribonucleotide biosynthesis, UDP => dTTP (module M00938, complete in this genome)
(1) UDP <=> dUDP. Reaction R02018 (WG31_01180, WG31_05825, WG31_05830), as in step 7 of module M00053.
(2) dUDP <=> dUTP. Reaction R02331 (WG31_10220), as in step 8 of module M00053.
(3) dUTP <=> dUMP. dUTP + H2O <=> dUMP + Diphosphate (R02100, EC 3.6.1.23). Catalysed by dUTP diphosphatase: WG31_06700.
(4) dUMP <=> dTMP. 5,10-Methylenetetrahydrofolate + dUMP + NADPH + H+ <=> Tetrahydrofolate + dTMP + NADP+ (R06613, EC 2.1.1.148). Catalysed by thymidylate synthase (FAD): WG31_12340.
(5) dTMP <=> dTDP. ATP + dTMP <=> ADP + dTDP (R02094, EC 2.7.4.9). Catalysed by dTMP kinase: WG31_06250.
(6) dTDP <=> dTTP. ATP + dTDP <=> ADP + dTTP (R02093, EC 2.7.4.6). Catalysed by nucleoside-diphosphate kinase: WG31_10220.

## Guanine ribonucleotide biosynthesis, IMP => GDP,GTP (module M00050, complete in this genome)
(1) IMP <=> Xanthosine 5'-phosphate. IMP + NAD+ + H2O <=> Xanthosine 5'-phosphate + NADH + H+ (R01130, EC 1.1.1.205). Catalysed by IMP dehydrogenase: WG31_07920.
(2) Xanthosine 5'-phosphate <=> GMP. ATP + Xanthosine 5'-phosphate + Ammonia <=> AMP + Diphosphate + GMP (R01230, EC 6.3.5.2). Catalysed by GMP synthase (glutamine-hydrolysing): guaA (WG31_11490). Alternatively: ATP + Xanthosine 5'-phosphate + L-Glutamine + H2O <=> AMP + Diphosphate + GMP + L-Glutamate (R01231, EC 6.3.5.2). Catalysed by GMP synthase (glutamine-hydrolysing): guaA.
(3) GMP <=> GDP. ATP + GMP <=> ADP + GDP (R00332, EC 2.7.4.8). Catalysed by guanylate kinase: WG31_03955.
(4) GDP <=> GTP. ATP + GDP <=> ADP + GTP (R00330, EC 2.7.4.6). Catalysed by nucleoside-diphosphate kinase: WG31_10220.

## Pyrimidine ribonucleotide biosynthesis, UMP => UDP/UTP,CDP/CTP (module M00052, complete in this genome)
(1) UMP <=> UDP. ATP + UMP <=> ADP + UDP (R00158, EC 2.7.4.22). Catalysed by uridylate kinase: pyrH (WG31_03760).
(2) UDP <=> UTP. ATP + UDP <=> ADP + UTP (R00156, EC 2.7.4.6). Catalysed by nucleoside-diphosphate kinase: WG31_10220.
(3) UTP <=> CTP. ATP + UTP + Ammonia <=> ADP + Orthophosphate + CTP (R00571, EC 6.3.4.2). Catalysed by CTP synthase: WG31_06650. Alternatively: ATP + UTP + L-Glutamine + H2O <=> ADP + Orthophosphate + CTP + L-Glutamate (R00573, EC 6.3.4.2). Catalysed by CTP synthase: WG31_06650.
(4) CTP <=> CDP. ATP + CDP <=> ADP + CTP (R00570, EC 2.7.4.6). Catalysed by nucleoside-diphosphate kinase: WG31_10220.

## Citrate cycle, second carbon oxidation, 2-oxoglutarate => oxaloacetate (module M00011, complete in this genome)
(1) 2-Oxoglutarate + Enzyme N6-(lipoyl)lysine => [Dihydrolipoyllysine-residue succinyltransferase] S-succinyldihydrolipoyllysine. 2-Oxoglutarate + Thiamin diphosphate <=> 3-Carboxy-1-hydroxypropyl-ThPP + CO2 (R00621, EC 1.2.4.2). Catalysed by 2-oxoglutarate dehydrogenase E1 component: sucA (WG31_04315). Then: 3-Carboxy-1-hydroxypropyl-ThPP + Enzyme N6-(lipoyl)lysine <=> [Dihydrolipoyllysine-residue succinyltransferase] S-succinyldihydrolipoyllysine + Thiamin diphosphate (R03316, EC 1.2.4.2). Catalysed by 2-oxoglutarate dehydrogenase E1 component: sucA. Alternatively: 2-Oxoglutarate + Enzyme N6-(lipoyl)lysine <=> [Dihydrolipoyllysine-residue succinyltransferase] S-succinyldihydrolipoyllysine + CO2 (R01700, EC 1.2.4.2). Catalysed by 2-oxoglutarate dehydrogenase E1 component: sucA.
(2) [Dihydrolipoyllysine-residue succinyltransferase] S-succinyldihydrolipoyllysine => Succinyl-CoA + Enzyme N6-(dihydrolipoyl)lysine. Succinyl-CoA + Enzyme N6-(dihydrolipoyl)lysine <=> CoA + [Dihydrolipoyllysine-residue succinyltransferase] S-succinyldihydrolipoyllysine (R02570, EC 2.3.1.61). Catalysed by 2-oxoglutarate dehydrogenase E2 component (dihydrolipoamide succinyltransferase): WG31_04320.
(3) Enzyme N6-(dihydrolipoyl)lysine <=> Enzyme N6-(lipoyl)lysine. Enzyme N6-(dihydrolipoyl)lysine + NAD+ <=> Enzyme N6-(lipoyl)lysine + NADH + H+ (R07618, EC 1.8.1.4). Catalysed by dihydrolipoyl dehydrogenase: WG31_04325, WG31_06590.
(4) Succinyl-CoA <=> Succinate. Succinyl-CoA + Acetate <=> Acetyl-CoA + Succinate (R10343, EC 2.8.3.18). Catalysed by succinyl-CoA:acetate CoA-transferase: WG31_05885.
(5) Succinate <=> Fumarate. Reaction R02164 (WG31_00160, WG31_00165), as in step 6 of module M00982.
(6) Fumarate <=> (S)-Malate. Reaction R01082 (WG31_12350, fumC), as in step 7 of module M00982.
(7) (S)-Malate <=> Oxaloacetate. Reaction R00361 (WG31_06300), as in step 8 of module M00982.

## Coenzyme A biosynthesis, pantothenate => CoA (module M00120, complete in this genome)
(1) Pantothenate <=> D-4'-Phosphopantothenate. ATP + Pantothenate <=> ADP + D-4'-Phosphopantothenate (R03018, EC 2.7.1.33). Catalysed by type III pantothenate kinase: WG31_08435.
(2) D-4'-Phosphopantothenate <=> (R)-4'-Phosphopantothenoyl-L-cysteine. CTP + D-4'-Phosphopantothenate + L-Cysteine <=> CMP + Diphosphate + (R)-4'-Phosphopantothenoyl-L-cysteine (R04231, EC 6.3.2.5). Catalysed by phosphopantothenoylcysteine decarboxylase / phosphopantothenate---cysteine ligase: WG31_06695.
(3) (R)-4'-Phosphopantothenoyl-L-cysteine <=> Pantetheine 4'-phosphate. (R)-4'-Phosphopantothenoyl-L-cysteine <=> Pantetheine 4'-phosphate + CO2 (R03269, EC 4.1.1.36). Catalysed by phosphopantothenoylcysteine decarboxylase / phosphopantothenate---cysteine ligase: WG31_06695.
(4) Pantetheine 4'-phosphate <=> Dephospho-CoA. ATP + Pantetheine 4'-phosphate <=> Diphosphate + Dephospho-CoA (R03035, EC 2.7.7.3). Catalysed by pantetheine-phosphate adenylyltransferase: WG31_12045.
(5) Dephospho-CoA <=> CoA. ATP + Dephospho-CoA <=> ADP + CoA (R00130, EC 2.7.1.24). Catalysed by dephospho-CoA kinase: WG31_04875.

## Biotin biosynthesis, pimeloyl-ACP/CoA => biotin (module M00123, complete in this genome)
(1) Pimeloyl-[acyl-carrier protein] <=> 8-Amino-7-oxononanoate. Pimeloyl-[acyl-carrier protein] + L-Alanine <=> 8-Amino-7-oxononanoate + Acyl-carrier protein + CO2 (R10124, EC 2.3.1.47). Catalysed by 8-amino-7-oxononanoate synthase: WG31_05980.
(2) New starting compound: Pimeloyl-CoA <=> 8-Amino-7-oxononanoate. Pimeloyl-CoA + L-Alanine <=> 8-Amino-7-oxononanoate + CoA + CO2 (R03210, EC 2.3.1.47). Catalysed by 8-amino-7-oxononanoate synthase: WG31_05980.
(3) 8-Amino-7-oxononanoate <=> 7,8-Diaminononanoate. S-Adenosyl-L-methionine + 8-Amino-7-oxononanoate <=> S-Adenosyl-4-methylthio-2-oxobutanoate + 7,8-Diaminononanoate (R03231, EC 2.6.1.62). Catalysed by adenosylmethionine---8-amino-7-oxononanoate aminotransferase: WG31_05975.
(4) 7,8-Diaminononanoate <=> Dethiobiotin. ATP + 7,8-Diaminononanoate + CO2 <=> ADP + Orthophosphate + Dethiobiotin (R03182, EC 6.3.3.3). Catalysed by dethiobiotin synthetase: WG31_05990.
(5) Dethiobiotin <=> Biotin. Dethiobiotin + Sulfur donor + 2 S-Adenosyl-L-methionine + 2 e- + 2 H+ <=> Biotin + 2 L-Methionine + 2 5'-Deoxyadenosine (R01078, EC 2.8.1.6). Catalysed by biotin synthase: WG31_06320.

## Molybdenum cofactor biosynthesis, GTP => molybdenum cofactor (module M00880, complete in this genome)
(1) GTP <=> (8S)-3',8-Cyclo-7,8-dihydroguanosine 5'-triphosphate. GTP + S-Adenosyl-L-methionine + Reduced acceptor <=> (8S)-3',8-Cyclo-7,8-dihydroguanosine 5'-triphosphate + 5'-Deoxyadenosine + L-Methionine + Acceptor (R09394, EC 4.1.99.22). Catalysed by GTP 3',8-cyclase: WG31_06120.
(2) (8S)-3',8-Cyclo-7,8-dihydroguanosine 5'-triphosphate <=> Precursor Z. (8S)-3',8-Cyclo-7,8-dihydroguanosine 5'-triphosphate + H2O <=> Precursor Z + Diphosphate (R11372, EC 4.6.1.17). Catalysed by cyclic pyranopterin monophosphate synthase: moaC (WG31_06610).
(3) Precursor Z <=> Molybdopterin. Precursor Z + 2 Thiocarboxy-[sulfur-carrier protein] <=> Molybdopterin + 2 Sulfur-carrier protein (R09395, EC 2.8.1.12). Catalysed by molybdopterin synthase catalytic subunit: WG31_05970.
(4) Molybdopterin <=> Adenylated molybdopterin. ATP + Molybdopterin <=> Diphosphate + Adenylated molybdopterin (R09726, EC 2.7.7.75). Catalysed by molybdopterin adenylyltransferase: WG31_09645.
(5) Adenylated molybdopterin <=> Molybdoenzyme molybdenum cofactor. Adenylated molybdopterin + Molybdate <=> Molybdoenzyme molybdenum cofactor + AMP + H2O (R09735, EC 2.10.1.1). Catalysed by molybdopterin molybdotransferase: WG31_06000, WG31_07790.

## Adenine ribonucleotide biosynthesis, IMP => ADP,ATP (module M00049, complete in this genome)
(1) IMP <=> N6-(1,2-Dicarboxyethyl)-AMP. GTP + IMP + L-Aspartate <=> GDP + Orthophosphate + N6-(1,2-Dicarboxyethyl)-AMP (R01135, EC 6.3.4.4). Catalysed by adenylosuccinate synthase: WG31_01555.
(2) N6-(1,2-Dicarboxyethyl)-AMP <=> AMP. N6-(1,2-Dicarboxyethyl)-AMP <=> Fumarate + AMP (R01083, EC 4.3.2.2). Catalysed by adenylosuccinate lyase: WG31_06550.
(3) AMP <=> ADP. ATP + AMP <=> 2 ADP (R00127, EC 2.7.4.3). Catalysed by adenylate kinase: WG31_05285.
(4) ADP <=> ATP. ATP + NDP <=> ADP + Nucleoside triphosphate (R00331, EC 2.7.4.6). Catalysed by nucleoside-diphosphate kinase: WG31_10220.

## Glycine cleavage system (module M00621, complete in this genome)
(1) Glycine + Lipoylprotein <=> [Protein]-S8-aminomethyldihydrolipoyllysine + CO2 (R03425, EC 1.4.4.2). Catalysed by glycine cleavage system P protein (glycine dehydrogenase): WG31_12000.
(2) [Protein]-S8-aminomethyldihydrolipoyllysine + Tetrahydrofolate <=> Dihydrolipoylprotein + 5,10-Methylenetetrahydrofolate + Ammonia (R04125, EC 2.1.2.10). Catalysed by glycine cleavage system T protein (aminomethyltransferase): gcvT (WG31_12010).
(3) Dihydrolipoylprotein <=> Lipoylprotein. Dihydrolipoylprotein + NAD+ <=> Lipoylprotein + NADH + H+ (R03815, EC 1.8.1.4). Catalysed by dihydrolipoyl dehydrogenase: WG31_04325, WG31_06590.
(4) From the substrate of step 2: Glycine + Tetrahydrofolate <=> Ammonia + 5,10-Methylenetetrahydrofolate. Glycine + Tetrahydrofolate + NAD+ <=> 5,10-Methylenetetrahydrofolate + Ammonia + CO2 + NADH + H+ (R01221, EC 1.4.1.27). Catalysed by glycine cleavage system P protein (glycine dehydrogenase): WG31_12000; dihydrolipoyl dehydrogenase: WG31_04325, WG31_06590; glycine cleavage system T protein (aminomethyltransferase): gcvT; glycine cleavage system H protein: WG31_12005.

## Leucine biosynthesis, 2-oxoisovalerate => 2-oxoisocaproate (module M00432, complete in this genome)
(1) 3-Methyl-2-oxobutanoic acid + Acetyl-CoA <=> alpha-Isopropylmalate. alpha-Isopropylmalate + CoA <=> Acetyl-CoA + 3-Methyl-2-oxobutanoic acid + H2O (R01213, EC 2.3.3.13). Catalysed by 2-isopropylmalate synthase: WG31_00380.
(2) alpha-Isopropylmalate => (2R,3S)-3-Isopropylmalate. alpha-Isopropylmalate <=> 2-Isopropylmaleate + H2O (R03968, EC 4.2.1.33). Catalysed by 3-isopropylmalate/(R)-2-methylmalate dehydratase large subunit: WG31_08850; 3-isopropylmalate/(R)-2-methylmalate dehydratase small subunit: WG31_08845. Then: (2R,3S)-3-Isopropylmalate <=> 2-Isopropylmaleate + H2O (R04001, EC 4.2.1.33). Catalysed by 3-isopropylmalate/(R)-2-methylmalate dehydratase large subunit: WG31_08850; 3-isopropylmalate/(R)-2-methylmalate dehydratase small subunit: WG31_08845.
(3) (2R,3S)-3-Isopropylmalate <=> 4-Methyl-2-oxopentanoate. (2R,3S)-3-Isopropylmalate + NAD+ <=> (2S)-2-Isopropyl-3-oxosuccinate + NADH + H+ (R04426, EC 1.1.1.85). Catalysed by 3-isopropylmalate dehydrogenase: WG31_08840. Then: 4-Methyl-2-oxopentanoate + CO2 <=> (2S)-2-Isopropyl-3-oxosuccinate (R01652). Non-enzymatic.

## Fatty acid biosynthesis, initiation (module M00082, complete in this genome)
(1) Acetyl-CoA <=> Malonyl-CoA. ATP + Acetyl-CoA + HCO3- <=> ADP + Orthophosphate + Malonyl-CoA (R00742, EC 6.4.1.2). Catalysed by acetyl-CoA carboxylase, biotin carboxylase subunit: WG31_12485; acetyl-CoA carboxylase carboxyl transferase subunit alpha: WG31_04435; acetyl-CoA carboxylase carboxyl transferase subunit beta: WG31_12875; acetyl-CoA carboxylase biotin carboxyl carrier protein: WG31_12480.
(2) Malonyl-CoA <=> Malonyl-[acyl-carrier protein]. Malonyl-CoA + Acyl-carrier protein <=> CoA + Malonyl-[acyl-carrier protein] (R01626, EC 2.3.1.39). Catalysed by [acyl-carrier-protein] S-malonyltransferase: WG31_06405.
(3) From the substrate of step 1: Acetyl-CoA <=> Acetyl-[acyl-carrier protein]. Reaction R01624.
(4) Acetyl-[acyl-carrier protein] + Malonyl-[acyl-carrier protein] <=> Acetoacetyl-[acp]. Reaction R04355 (WG31_06390), as in step 1 of module M00083.
* Alternative to steps 3-4: Acetyl-CoA + Malonyl-[acyl-carrier protein] <=> Acetoacetyl-[acp]. Acetyl-CoA + Malonyl-[acyl-carrier protein] <=> Acetoacetyl-[acp] + CoA + CO2 (R10707, EC 2.3.1.180). Catalysed by 3-oxoacyl-[acyl-carrier-protein] synthase III: WG31_08785.

## Pyruvate oxidation, pyruvate => acetyl-CoA (module M00307, complete in this genome)
(1) Pyruvate + Thiamin diphosphate => 2-(alpha-Hydroxyethyl)thiamine diphosphate. Pyruvate + Thiamin diphosphate <=> 2-(alpha-Hydroxyethyl)thiamine diphosphate + CO2 (R00014, EC 1.2.4.1, 2.2.1.6, 4.1.1.1). Catalysed by pyruvate dehydrogenase E1 component subunit alpha: WG31_06605; pyruvate dehydrogenase E1 component subunit beta: WG31_06600; pyruvate decarboxylase: WG31_11785; acetolactate synthase I/II/III large subunit: WG31_02380, WG31_10050; acetolactate synthase I/III small subunit: WG31_10045.
(2) 2-(alpha-Hydroxyethyl)thiamine diphosphate + Enzyme N6-(lipoyl)lysine <=> [Dihydrolipoyllysine-residue acetyltransferase] S-acetyldihydrolipoyllysine + Thiamin diphosphate (R03270, EC 1.2.4.1). Catalysed by pyruvate dehydrogenase E1 component subunit alpha: WG31_06605; pyruvate dehydrogenase E1 component subunit beta: WG31_06600.
(3) [Dihydrolipoyllysine-residue acetyltransferase] S-acetyldihydrolipoyllysine => Acetyl-CoA + Enzyme N6-(dihydrolipoyl)lysine. Acetyl-CoA + Enzyme N6-(dihydrolipoyl)lysine <=> CoA + [Dihydrolipoyllysine-residue acetyltransferase] S-acetyldihydrolipoyllysine (R02569, EC 2.3.1.12). Catalysed by pyruvate dehydrogenase E2 component (dihydrolipoyllysine-residue acetyltransferase): WG31_03490, WG31_06595.
* Alternative to steps 1-3: Pyruvate <=> Acetyl-CoA. Pyruvate + CoA + NAD+ <=> Acetyl-CoA + CO2 + NADH + H+ (R00209, EC 1.2.1.104). Catalysed by pyruvate dehydrogenase E1 component subunit alpha: WG31_06605; pyruvate dehydrogenase E1 component subunit beta: WG31_06600; dihydrolipoyl dehydrogenase: WG31_04325, WG31_06590; pyruvate dehydrogenase E2 component (dihydrolipoyllysine-residue acetyltransferase): WG31_03490, WG31_06595. Alternatively: 2 Reduced ferredoxin + Acetyl-CoA + CO2 + 2 H+ <=> 2 Oxidized ferredoxin + Pyruvate + CoA (R01196, EC 1.2.7.1). Catalysed by pyruvate-ferredoxin/flavodoxin oxidoreductase: WG31_07750. Alternatively: Pyruvate + CoA + Oxidized flavodoxin <=> Acetyl-CoA + CO2 + Reduced flavodoxin (R10866, EC 1.2.8.1). Catalysed by pyruvate-ferredoxin/flavodoxin oxidoreductase: WG31_07750.
(4) Enzyme N6-(dihydrolipoyl)lysine <=> Enzyme N6-(lipoyl)lysine. Reaction R07618 (WG31_04325, WG31_06590), as in step 3 of module M00011.

## dTDP-L-Rha biosynthesis, Glc-1P => dTDP-L-Rha (module M00793, complete in this genome)
(1) D-Glucose 1-phosphate <=> dTDP-glucose. dTTP + D-Glucose 1-phosphate <=> Diphosphate + dTDP-glucose (R02328, EC 2.7.7.24). Catalysed by glucose-1-phosphate thymidylyltransferase: WG31_12790.
(2) dTDP-glucose <=> dTDP-4-oxo-6-deoxy-D-glucose. dTDP-glucose <=> dTDP-4-oxo-6-deoxy-D-glucose + H2O (R06513, EC 4.2.1.46). Catalysed by dTDP-glucose 4,6-dehydratase: WG31_12785.
(3) dTDP-4-oxo-6-deoxy-D-glucose <=> dTDP-4-dehydro-beta-L-rhamnose (R06514, EC 5.1.3.13). Catalysed by dTDP-4-dehydrorhamnose 3,5-epimerase: WG31_12795.
(4) dTDP-4-dehydro-beta-L-rhamnose <=> dTDP-L-rhamnose. dTDP-L-rhamnose + NADP+ <=> dTDP-4-dehydro-beta-L-rhamnose + NADPH + H+ (R02777, EC 1.1.1.133). Catalysed by dTDP-4-dehydrorhamnose reductase: WG31_12800.

## Lipoic acid biosynthesis, plants and bacteria, octanoyl-ACP => dihydrolipoyl-E2/H (module M00881, complete in this genome)
(1) Octanoyl-[acp] <=> [Lipoyl-carrier protein E2]-N6-octanoyl-L-lysine. Octanoyl-[acp] + Lipoyl-carrier protein E2 <=> [Lipoyl-carrier protein E2]-N6-octanoyl-L-lysine + Acyl-carrier protein (R12427, EC 2.3.1.181). Catalysed by lipoyl(octanoyl) transferase: WG31_06100.
(2) [Lipoyl-carrier protein E2]-N6-octanoyl-L-lysine <=> Enzyme N6-(dihydrolipoyl)lysine. [Lipoyl-carrier protein E2]-N6-octanoyl-L-lysine + [Fe-S] cluster scaffold protein carrying a [4Fe-4S]2+ cluster + 2 S-Adenosyl-L-methionine + 2 Reduced [2Fe-2S] ferredoxin + 8 H+ <=> Enzyme N6-(dihydrolipoyl)lysine + [Fe-S] cluster scaffold protein + 2 Hydrogen sulfide + 4 Fe2+ + 2 L-Methionine + 2 5'-Deoxyadenosine + 2 Oxidized [2Fe-2S] ferredoxin (R12423, EC 2.8.1.8). Catalysed by lipoyl synthase: WG31_06585.
(3) From the substrate of step 1: Octanoyl-[acp] <=> [Glycine cleavage system H]-N6-octanoyl-L-lysine. Octanoyl-[acp] + Glycine cleavage system H <=> [Glycine cleavage system H]-N6-octanoyl-L-lysine + Acyl-carrier protein (R12428, EC 2.3.1.181). Catalysed by lipoyl(octanoyl) transferase: WG31_06100.
(4) [Glycine cleavage system H]-N6-octanoyl-L-lysine <=> Dihydrolipoylprotein. [Glycine cleavage system H]-N6-octanoyl-L-lysine + [Fe-S] cluster scaffold protein carrying a [4Fe-4S]2+ cluster + 2 S-Adenosyl-L-methionine + 2 Reduced [2Fe-2S] ferredoxin + 8 H+ <=> Dihydrolipoylprotein + [Fe-S] cluster scaffold protein + 2 Hydrogen sulfide + 4 Fe2+ + 2 L-Methionine + 2 5'-Deoxyadenosine + 2 Oxidized [2Fe-2S] ferredoxin (R12424, EC 2.8.1.8). Catalysed by lipoyl synthase: WG31_06585.

## Serine biosynthesis, glycerate-3P => serine (module M00020, complete in this genome)
(1) 3-Phospho-D-glycerate <=> 3-Phosphonooxypyruvate. 3-Phospho-D-glycerate + NAD+ <=> 3-Phosphonooxypyruvate + NADH + H+ (R01513, EC 1.1.1.95). Catalysed by D-3-phosphoglycerate dehydrogenase / 2-oxoglutarate reductase: WG31_06470.
(2) 3-Phosphonooxypyruvate <=> O-Phospho-L-serine. O-Phospho-L-serine + 2-Oxoglutarate <=> 3-Phosphonooxypyruvate + L-Glutamate (R04173, EC 2.6.1.52). Catalysed by phosphoserine aminotransferase: WG31_00115.
(3) O-Phospho-L-serine <=> L-Serine. O-Phospho-L-serine + H2O <=> L-Serine + Orthophosphate (R00582, EC 3.1.3.3). Catalysed by phosphoserine phosphatase: WG31_10060.

## Proline biosynthesis, glutamate => proline (module M00015, complete in this genome)
(1) L-Glutamate <=> L-Glutamyl 5-phosphate. ATP + L-Glutamate <=> ADP + L-Glutamyl 5-phosphate (R00239, EC 2.7.2.11). Catalysed by glutamate 5-kinase: WG31_09830.
